One subsystem of EMBL GEMs Mycobacterium icosiumassiliensis 8WA6, a genome-scale metabolic model of Mycobacterium icosiumassiliensis 8WA6: 26 reactions and 13 genes.
The model file names no subsystems; reactions are grouped by the subsystem or pathway that their identifiers have in BiGG, VMH, KEGG or MetaCyc, so a group may be only a fragment of its pathway.

- Calcium [cytosol] + Sodium [periplasm] <=> Sodium [cytosol] + Calcium [periplasm]. Calcium / sodium antiporter (1:1), no gene assigned.
- H+ [cytosol] + 2 Chloride [periplasm] => 2 Chloride [cytosol] + H+ [periplasm]. Chloride transport out via proton antiport (2:1) (periplasm), encoded by WP_067972608.1.
- ATP [cytosol] + H2O [cytosol] + Fe2+ [periplasm] => ADP [cytosol] + Fe2+ [cytosol] + H+ [cytosol] + Phosphate [cytosol]. Iron (II) transport via ABC system (periplasm), encoded by WP_067974599.1 or WP_067974661.1.
- Fe2+ [periplasm] + H+ [periplasm] => Fe2+ [cytosol] + H+ [cytosol]. Iron (II) transport in via proton symport (periplasm), encoded by WP_096867447.1.
- ATP [cytosol] + H2O [cytosol] + Fe-enterobactin [periplasm] => ADP [cytosol] + Fe-enterobactin [cytosol] + H+ [cytosol] + Phosphate [cytosol]. Fe-enterobactin transport via ABC system (periplasm) (EC 3.6.3.34), no gene assigned.
- 2 Fe-enterobactin + Reduced FMN => 2 Enterochelin + 2 Fe2+ + FMN + 2 H+ in the cytosol. Fe-enterobactin reduction (Fe(III)-unloading), no gene assigned.
- Enterochelin [periplasm] + H+ [periplasm] => H+ [cytosol] + Enterochelin [extracellular space]. Enterochelin transport (secretion periplasm), encoded by WP_067969680.1.
- 4 Fe2+ + 4 H+ + O2 => 4 Fe3+ + 2 H2O in the periplasm. Ferroxidase (EC 1.16.3.1), no gene assigned.
- H+ [periplasm] + Potassium [periplasm] => H+ [cytosol] + Potassium [cytosol]. Potassium transport in via proton symport (periplasm), encoded by WP_067968115.1 or WP_067970805.1.
- 2 H+ [cytosol] + Magnesium [periplasm] <=> Magnesium [cytosol] + 2 H+ [periplasm]. Magnesium (Mg+2) transport in/out via proton antiport (periplasm), no gene assigned.
- ATP [cytosol] + H2O [cytosol] + Magnesium [periplasm] => ADP [cytosol] + H+ [cytosol] + Magnesium [cytosol] + Phosphate [cytosol]. Magnesium (Mg+2) ABC transporter (ubtake, periplasm) (EC 3.6.3.2), encoded by WP_067969234.1 or WP_096867707.1.
- Mn2+ [cytosol] + H+ [periplasm] => H+ [cytosol] + Mn2+ [periplasm]. Manganese (Mn+2) transport out via proton antiport (periplasm), encoded by WP_067970667.1.
- Sodium [cytosol] + 2 H+ [periplasm] => 2 H+ [cytosol] + Sodium [periplasm]. Sodium proton antiporter (H:NA is 2) (periplasm), encoded by WP_067970484.1.
- Sodium [cytosol] + H+ [periplasm] => H+ [cytosol] + Sodium [periplasm]. Sodium transport out via proton antiport (cytoplasm to periplasm), encoded by WP_067967432.1 or WP_067968118.1.
- Ammonium [periplasm] <=> Ammonium [cytosol]. Ammonia reversible transport (periplasm), spontaneous (no gene).
- Nitric oxide [periplasm] <=> Nitric oxide [cytosol]. NO transport (diffusion), spontaneous (no gene).
- O2 [periplasm] <=> O2 [cytosol]. O2 transport via diffusion (periplasm), spontaneous (no gene).
- H+ [periplasm] + Phosphate [periplasm] <=> H+ [cytosol] + Phosphate [cytosol]. Phosphate reversible transport via symport (periplasm), no gene assigned.
- ATP [cytosol] + H2O [cytosol] + Salmochelin-S4-Fe-III [periplasm] => ADP [cytosol] + H+ [cytosol] + Phosphate [cytosol] + Salmochelin-S4-Fe-III [cytosol]. Salmochelin S4 Fe III transport via ABC system periplasm, no gene assigned.
- Reduced FMN + 2 Salmochelin-S4-Fe-III => 2 Fe2+ + FMN + 2 H+ + 2 Salmochelin-S4 in the cytosol. Salmochelin S4 Fe III reduction Fe III unloading, no gene assigned.
- H+ [periplasm] + Salmochelin-S4 [periplasm] => H+ [cytosol] + Salmochelin-S4 [extracellular space]. Salmochelin S4 transport secretion periplasm, no gene assigned.
- Zinc [cytosol] + H+ [periplasm] => H+ [cytosol] + Zinc [periplasm]. Zinc (Zn+2) transport out via proton antiport (periplasm), encoded by WP_067970667.1.
- Co2+ [cytosol] + H+ [periplasm] => H+ [cytosol] + Co2+ [periplasm]. Cobalt (Co+2) transport out via proton antiport (periplasm), encoded by WP_067970667.1.
- Co2+ [periplasm] => Co2+ [cytosol]. Cobalt transport in via permease (no H+), no gene assigned.
- Nickel [cytosol] + H+ [periplasm] => H+ [cytosol] + Nickel [periplasm]. Nickle (Ni+2) transport out via proton antiport (periplasm), encoded by WP_067970667.1.
- ATP [cytosol] + H2O [cytosol] + Nickel [periplasm] => ADP [cytosol] + H+ [cytosol] + Nickel [cytosol] + Phosphate [cytosol]. Nickel transport via ABC system (uptake, periplasm) (EC 3.6.3.24), encoded by WP_096867707.1.

Subsystem: Inorganic Ion Transport and Metabolism